Cysteine and methionine metabolism in Homo sapiens
Subsystem of blankName (saracardoso/Metabolic_Models), a genome-scale metabolic model of Homo sapiens. It holds 40 reactions and 39 genes.

reaction | equation | compartment | EC | gene rule | PMID
MAR03877 | H2O + SAH -> adenosine + homocysteine | cytosol | 3.3.1.1 | AHCY or AHCYL2 or AHCYL1 | 8093102 Closed in the default model.
MAR03879 | homocysteine + serine -> H2O + L-cystathionine | cytosol | 4.2.1.22 | CBS | 681363
MAR03881 | H2O + L-cystathionine -> 2-oxobutyrate + cysteine + H+ + NH3 | cytosol | 4.4.1.1 | CTH | 10212249, 629532 Closed in the default model.
MAR03912 | AKG + cysteine <-> glutamate + mercaptopyruvate | cytosol | 2.6.1.1, 2.6.1.3 | GOT1 or GOT2 | 7426616, 7719646
MAR05391 | 4-methylthio-2-oxobutanoic acid + glutamate -> AKG + methionine | cytosol | 2.6.1.5 | TAT | - Closed in the default model.
MAR03875 | ATP + H2O + methionine -> Pi + PPi + SAM | cytosol | 2.5.1.6 | MAT2B or MAT1A or MAT2A | 7213623 Closed in the default model.
MAR05390 | H2O + methionine + O2 -> 4-methylthio-2-oxobutanoic acid + H+ + H2O2 + NH3 | cytosol | 1.4.3.2 | IL4I1 | - Closed in the default model.
Methionine Transaminase | methionine + pyruvate -> alanine + 4-Methyl-Thio-Oxo-Butyrate | cytosol | 3.1.1.3 | - | 1770796, 3689352, 7848263, 619045 Closed in the default model.
Methionine Decarboxylase | H+ + 4-Methyl-Thio-Oxo-Butyrate -> CO2 + 3-Methyl-Thio-Propionate | cytosol | 3.1.1.3 | - | 100496, 619045 Closed in the default model.
MAR08066 | 3-sulfopyruvate + glutamate -> AKG + L-cysteate | cytosol | 2.6.1.1, 2.6.1.3 | GOT1 or GOT2 | - Closed in the default model.
MAR03928 | H+ + mercaptopyruvate + sulfite -> H2S2O3 + pyruvate | cytosol | 2.8.1.2 | MPST or TST | 1953758, 851908
L-Cysteine L-Homocysteine-Lyase (Deaminating) | cysteine + H2O <-> H+ + H2S + NH4+ + pyruvate | cytosol | 4.4.1.1 | CTH | 10212249, 629532
MAR04323 | H+ + H2S + serine -> cysteine + H2O | cytosol | 4.2.1.22 | CBS | 681363 Closed in the default model.
MAR03996 | cystine + H+ + NADH <-> 2 cysteine + NAD+ | cytosol | 1.8.1.6 | - | -
MAR04302 | cysteine + H2O -> 2 H+ + H2S + NH3 + pyruvate | cytosol | 4.4.1.1, 4.4.1.8 | CTH | 10212249, 629532 Closed in the default model.
MAR08685 | 3-mercaptolactate + cysteine + NAD+ -> 3-mercaptolactate-cysteine-disulfide + H+ + NADH | cytosol | - | - | - Closed in the default model.
Formation of Sulfocysteine | cysteine + H+ + sulfite -> S-Sulfo-L-Cysteine | cytosol | - | - | 2621485 Closed in the default model.
MAR06515 | mercaptopyruvate + sulfite -> pyruvate + thiosulfate | cytosol | 2.8.1.2 | MPST or TST | -
MAR06518 | hydrogen-cyanide + mercaptopyruvate -> H+ + pyruvate + thiocyanate | cytosol | 2.8.1.2 | MPST or TST | -
MAR03917 | 5-methyl-THF + homocysteine -> H+ + methionine + THF | cytosol | 2.1.1.13 | MTR | 7961628, 9013615
MAR03920 | H2O + homocysteine-thiolactone <-> H+ + homocysteine | cytosol | 3.1.1.2 | PON1 or PON3 or PON2 | 12234471, 11226414
Formation of Homocystine | 2 GSH + L-Homocystine <-> GSSG + 2 homocysteine | cytosol | - | - | 6808450, 24302617
MAR03919 | H2O + N-acetylmethionine -> acetate + methionine | cytosol | 3.5.1.14 | ABHD14A-ACY1 or ACY1 | 9518469 Closed in the default model.
MAR03995 | cystine + H+ + NADPH -> 2 cysteine + NADP+ | cytosol | 1.8.1.9 | ATG9B or TXNRD2 or TXNRD3 or TXNRD1 | 18042542 Closed in the default model.
MAR05381 | PAPS + thioredoxin -> 2 H+ + oxidized thioredoxin + PAP + sulfite | cytosol | - | SULT1A3 | - Closed in the default model.
MAR05385 | methylthioribose-1p -> S-methyl-5-thio-D-ribulose-1-phosphate | cytosol | 5.3.1.23 | MRI1 | -
MAR05386 | S-methyl-5-thio-D-ribulose-1-phosphate -> 2,3-diketo-5-methylthiopentyl-1-phosphate + H2O | cytosol | 4.2.1.109 | APIP | -
Acireductone Synthase | 2,3-diketo-5-methylthiopentyl-1-phosphate + H2O -> 1,2-dihydroxy-5-(methylthio)pent-1-en-3-one + Pi | cytosol | 3.1.3.77 | ENOPH1 | 21749716
Acireductone Dixoygenase 1 | 1,2-dihydroxy-5-(methylthio)pent-1-en-3-one + O2 -> 4-methylthio-2-oxobutanoic acid + formate + 2 H+ | cytosol | 1.13.11.54 | ADI1 | 21749716
MAR05418 | CoA + H+ + N-acetylmethionine -> acetyl-CoA + methionine | mitochondria | 2.3.1.1 | NAGS | 12594532, 12459178 Closed in the default model.
MAR05419 | CoA + H+ + N-acetyl-L-cysteine <-> acetyl-CoA + cysteine | mitochondria | 2.3.1.1 | NAGS | 8898873, 7126172
MAR06519 | 3-mercaptolactate + NAD+ -> H+ + mercaptopyruvate + NADH | cytosol | 1.1.1.27 | LDHB or UEVLD or LDHC or LDHAL6A or LDHAL6B | - Closed in the default model.
MAR06520 | hydrogen-cyanide + thiosulfate <-> H+ + sulfite + thiocyanate | mitochondria | 2.8.1.1 | MPST or TST | 1953758, 9070219
MAR04189 | H2O + O2 + sulfite -> H2O2 + sulfate | mitochondria | 1.8.3.1 | SUOX | 12763039, 16475804, 17459792 Closed in the default model.
MAR08062 | dehydroalanine + NADPH + PAPS -> L-cysteate + NADP+ + PAP | cytosol | - | SULT1A3 | - Closed in the default model.
MAR08068 | (S)-3-sulfolactate + NAD+ -> 3-sulfopyruvate + H+ + NADH | cytosol | 1.1.1.37 | MDH1 or MDH1B | - Closed in the default model.
MAR08069 | (S)-3-sulfolactate + NAD+ <-> 3-sulfopyruvate + H+ + NADH | mitochondria | 1.1.1.37 | MDH2 | -
MAR08067 | 3-sulfopyruvate + glutamate <-> AKG + L-cysteate | mitochondria | 2.6.1.1, 2.6.1.3 | GOT2 | -
MAR08682 | cystine + 2 GSH -> 2 cysteine + GSSG | cytosol | - | - | - Closed in the default model.
Hypotaurine Oxidase, Extracellular | O2 + 2 hypotaurine -> 2 taurine | extracellular | - | - | - Closed in the default model.